One subsystem of SRR9206274.asm1 (Gibbons-Lab/2021_microbiome_course_data), a genome-scale metabolic model of an organism or community that the file does not name: 17 reactions and 8 genes.
The model file names no subsystems; reactions are grouped by the subsystem or pathway that their identifiers have in BiGG, VMH, KEGG or MetaCyc, so a group may be only a fragment of its pathway.

- Ampicillin [cytosol] + H+ [periplasm] -> Ampicillin [extracellular space] + H+ [cytosol]. Ampicilin  transport out via proton antiport TtgABC system  cytoplasmexternal, encoded by k141_136_48 or (k141_131_32 and k141_133_187 and k141_133_188).
- Ampicillin [periplasm] + H+ [periplasm] -> Ampicillin [extracellular space] + H+ [cytosol]. Ampicilin  transport out via proton antiport TtgABC system  periplasmexternal, encoded by k141_136_48 or (k141_131_32 and k141_133_187 and k141_133_188).
- Chloramphenicol [cytosol] + H+ [periplasm] -> Chloramphenicol [extracellular space] + H+ [cytosol]. Chloramphenicol extrusion, encoded by k141_136_48 or (k141_131_32 and k141_133_187 and k141_133_188).
- ATP [cytosol] + Chloramphenicol [cytosol] + H2O [cytosol] -> ADP [cytosol] + Chloramphenicol [extracellular space] + H+ [cytosol] + Phosphate [cytosol]. Chloramphenicol extrusion via ABC system, encoded by k141_113_48.
- Formaldehyde [cytosol] + H+ [periplasm] -> Formaldehyde [extracellular space] + H+ [cytosol]. Formaldehyde extrusion pump, encoded by k141_110_42 and k141_132_19.
- H+ [periplasm] + Indole [cytosol] -> H+ [cytosol] + Indole [extracellular space]. Indole transport out via proton antiport  cytosolexternal, encoded by k141_136_48 or (k141_131_32 and k141_133_187 and k141_133_188).
- H+ [periplasm] + Indole [periplasm] -> H+ [cytosol] + Indole [extracellular space]. Indole transport out via proton antiport  periplasmexternal, encoded by k141_136_48 or (k141_131_32 and k141_133_187 and k141_133_188).
- H+ [periplasm] + M-Xylene [cytosol] -> H+ [cytosol] + M-Xylene [extracellular space]. M xylene  transport out via proton antiport  cytosolexternal, encoded by k141_136_48 or (k141_131_32 and k141_133_187 and k141_133_188).
- H+ [periplasm] + M-Xylene [periplasm] -> H+ [cytosol] + M-Xylene [extracellular space]. M xylene transport out via proton antiport  periplasmexternal, encoded by k141_136_48 or (k141_131_32 and k141_133_187 and k141_133_188).
- ATP [cytosol] + H2O [cytosol] + Phenylethyl alcohol [cytosol] -> ADP [cytosol] + H+ [cytosol] + Phenylethyl alcohol [extracellular space] + Phosphate [cytosol]. Phenylethanol extrusiont via ABC system, encoded by k141_113_48.
- H+ [periplasm] + P-methyltoluene [cytosol] -> H+ [cytosol] + P-methyltoluene [extracellular space]. P xylene  transport out via proton antiport  cytosolexternal, encoded by k141_136_48 or (k141_131_32 and k141_133_187 and k141_133_188).
- H+ [periplasm] + P-methyltoluene [periplasm] -> H+ [cytosol] + P-methyltoluene [extracellular space]. P xylene transport out via proton antiport  periplasmexternal, encoded by k141_136_48 or (k141_131_32 and k141_133_187 and k141_133_188).
- H+ [periplasm] + Toluene [cytosol] -> H+ [cytosol] + Toluene [extracellular space]. Toluene  transport out via proton antiport  cytosolexternal, encoded by k141_136_48 or (k141_131_32 and k141_133_187 and k141_133_188).
- H+ [periplasm] + Toluene [cytosol] -> H+ [cytosol] + Toluene [periplasm]. Toluene  transport out via proton antiport  cytosolperiplasm, encoded by k141_133_206.
- H+ [periplasm] + Toluene [periplasm] -> H+ [cytosol] + Toluene [extracellular space]. Toluene transport out via proton antiport  periplasmexternal, encoded by k141_136_48 or (k141_131_32 and k141_133_187 and k141_133_188).
- H+ [periplasm] + Tetracycline [cytosol] -> H+ [cytosol] + Tetracycline [extracellular space]. Tetracycline transport via TtgABC  system, encoded by k141_136_48 or (k141_131_32 and k141_133_187 and k141_133_188).
- H+ [periplasm] + Tetracycline [cytosol] -> H+ [cytosol] + Tetracycline [periplasm]. Tetracycline Efflux  MSF, encoded by k141_133_206.

Subsystem: Transport, solvent extrusion